Microbial metabolism in diverse environments - Klebsiella pneumoniae subsp. rhinoscleromatis SB3432 (part 1 of 3)
KEGG pathway kpr01120
Organism: Klebsiella pneumoniae subsp. rhinoscleromatis SB3432 (Prokaryotes > Bacteria > Enterobacteria > Klebsiella)
Derived from the reference map by orthology, which does not show that the pathway is active here.
Class: Pathway map

Pentose phosphate pathway (Pentose phosphate cycle) (module M00004, complete in this genome):
1. beta-D-Glucose 6-phosphate <=> D-Glucono-1,5-lactone 6-phosphate. beta-D-Glucose 6-phosphate + NADP+ <=> D-Glucono-1,5-lactone 6-phosphate + NADPH + H+ (R02736, EC 1.1.1.363, 1.1.1.49). Catalysed by glucose-6-phosphate 1-dehydrogenase: unnamed protein product (KPR_3279). Alternatively: beta-D-Glucose 6-phosphate + NAD+ <=> D-Glucono-1,5-lactone 6-phosphate + NADH + H+ (R10907, EC 1.1.1.363). Catalysed by glucose-6-phosphate 1-dehydrogenase: unnamed protein product.
2. D-Glucono-1,5-lactone 6-phosphate <=> 6-Phospho-D-gluconate. D-Glucono-1,5-lactone 6-phosphate + H2O <=> 6-Phospho-D-gluconate (R02035, EC 3.1.1.31). Catalysed by 6-phosphogluconolactonase: unnamed protein product (KPR_0616), 6pgl (KPR_3814).
3. 6-Phospho-D-gluconate <=> D-Ribulose 5-phosphate. 6-Phospho-D-gluconate + NADP+ <=> D-Ribulose 5-phosphate + CO2 + NADPH + H+ (R01528, EC 1.1.1.44). Catalysed by 6-phosphogluconate dehydrogenase: gnd (KPR_1597). Alternatively: 6-Phospho-D-gluconate + NAD+ <=> D-Ribulose 5-phosphate + CO2 + NADH + H+ (R10221, EC 1.1.1.343). Catalysed by 6-phosphogluconate dehydrogenase: gnd.
4. D-Ribulose 5-phosphate <=> D-Xylulose 5-phosphate (R01529, EC 5.1.3.1). Catalysed by ribulose-phosphate 3-epimerase: unnamed protein product (KPR_0713).
5. From the product of step 3: D-Ribulose 5-phosphate <=> D-Ribose 5-phosphate. D-Ribose 5-phosphate <=> D-Ribulose 5-phosphate (R01056, EC 5.3.1.6). Catalysed by ribose 5-phosphate isomerase A: rpiA (KPR_4613); ribose 5-phosphate isomerase B: unnamed protein product (KPR_2168).
6. D-Ribose 5-phosphate + D-Xylulose 5-phosphate <=> Sedoheptulose 7-phosphate + D-Glyceraldehyde 3-phosphate. Sedoheptulose 7-phosphate + D-Glyceraldehyde 3-phosphate <=> D-Ribose 5-phosphate + D-Xylulose 5-phosphate (R01641, EC 2.2.1.1). Catalysed by transketolase: tktB (KPR_1905), tktA (KPR_2170), unnamed protein product (KPR_3759), unnamed protein product (KPR_3760), tktA (KPR_4621).
7. Sedoheptulose 7-phosphate + D-Glyceraldehyde 3-phosphate <=> D-Erythrose 4-phosphate + D-Fructose 6-phosphate (R08575, EC 2.2.1.2). Catalysed by transaldolase: talB (KPR_0942), tal2 (KPR_1907), tal1 (KPR_2169).
8. D-Erythrose 4-phosphate + D-Xylulose 5-phosphate <=> D-Fructose 6-phosphate + D-Glyceraldehyde 3-phosphate. D-Fructose 6-phosphate + D-Glyceraldehyde 3-phosphate <=> D-Erythrose 4-phosphate + D-Xylulose 5-phosphate (R01067, EC 2.2.1.1). Catalysed by transketolase: tktB, tktA, unnamed protein product.
9. D-Fructose 6-phosphate <=> alpha-D-Glucose 6-phosphate. alpha-D-Glucose 6-phosphate <=> D-Fructose 6-phosphate (R13199, EC 5.3.1.9). Catalysed by glucose-6-phosphate isomerase: pgi (KPR_0395).
10. alpha-D-Glucose 6-phosphate <=> beta-D-Glucose 6-phosphate (R02739, EC 5.1.3.15, 5.3.1.9). Catalysed by glucose-6-phosphate 1-epimerase: unnamed protein product (KPR_2241); glucose-6-phosphate isomerase: pgi.

Phenylacetate degradation, phenylaxetate => acetyl-CoA/succinyl-CoA (module M00878, complete in this genome):
1. Phenylacetic acid <=> Phenylacetyl-CoA. ATP + Phenylacetic acid + CoA <=> AMP + Diphosphate + Phenylacetyl-CoA (R02539, EC 6.2.1.30). Catalysed by phenylacetate-CoA ligase: paaK (KPR_2864).
2. Phenylacetyl-CoA <=> 2-(1,2-Epoxy-1,2-dihydrophenyl)acetyl-CoA. Phenylacetyl-CoA + Oxygen + NADPH + H+ <=> 2-(1,2-Epoxy-1,2-dihydrophenyl)acetyl-CoA + H2O + NADP+ (R09838, EC 1.14.13.149). Catalysed by ring-1,2-phenylacetyl-CoA epoxidase subunit PaaA: paaA (KPR_2874); ring-1,2-phenylacetyl-CoA epoxidase subunit PaaB: paaB (KPR_2873); ring-1,2-phenylacetyl-CoA epoxidase subunit PaaC: paaC (KPR_2872); ring-1,2-phenylacetyl-CoA epoxidase subunit PaaD: paaD (KPR_2871); ring-1,2-phenylacetyl-CoA epoxidase subunit PaaE: paaE (KPR_2870).
3. 2-(1,2-Epoxy-1,2-dihydrophenyl)acetyl-CoA <=> 2-Oxepin-2(3H)-ylideneacetyl-CoA (R09837, EC 5.3.3.18). Catalysed by 2-(1,2-epoxy-1,2-dihydrophenyl)acetyl-CoA isomerase: paaG (KPR_2868).
4. 2-Oxepin-2(3H)-ylideneacetyl-CoA <=> 3-Oxo-5,6-dehydrosuberyl-CoA semialdehyde. 2-Oxepin-2(3H)-ylideneacetyl-CoA + H2O <=> 3-Oxo-5,6-dehydrosuberyl-CoA semialdehyde (R09836, EC 3.3.2.12). Catalysed by oxepin-CoA hydrolase / 3-oxo-5,6-dehydrosuberyl-CoA semialdehyde dehydrogenase: paaZ (KPR_2875).
5. 3-Oxo-5,6-dehydrosuberyl-CoA semialdehyde <=> 3-Oxo-5,6-dehydrosuberyl-CoA. 3-Oxo-5,6-dehydrosuberyl-CoA semialdehyde + NADP+ + H2O <=> 3-Oxo-5,6-dehydrosuberyl-CoA + NADPH + H+ (R09820, EC 1.2.1.91). Catalysed by oxepin-CoA hydrolase / 3-oxo-5,6-dehydrosuberyl-CoA semialdehyde dehydrogenase: paaZ.
6. 3-Oxo-5,6-dehydrosuberyl-CoA <=> 5-Carboxy-2-pentenoyl-CoA. 3-Oxo-5,6-dehydrosuberyl-CoA + CoA <=> 5-Carboxy-2-pentenoyl-CoA + Acetyl-CoA (R09839, EC 2.3.1.223). Catalysed by 3-oxo-5,6-didehydrosuberyl-CoA/3-oxoadipyl-CoA thiolase: paaJ (KPR_2865); 2-(1,2-epoxy-1,2-dihydrophenyl)acetyl-CoA isomerase: paaG.
7. 5-Carboxy-2-pentenoyl-CoA <=> (3S)-3-Hydroxyadipyl-CoA. 5-Carboxy-2-pentenoyl-CoA + H2O <=> (3S)-3-Hydroxyadipyl-CoA (R06942, EC 4.2.1.17). Catalysed by enoyl-CoA hydratase: paaF (KPR_2869); 3-hydroxyacyl-CoA dehydrogenase / enoyl-CoA hydratase / 3-hydroxybutyryl-CoA epimerase: fadJ (KPR_1983); 3-hydroxyacyl-CoA dehydrogenase / enoyl-CoA hydratase / 3-hydroxybutyryl-CoA epimerase / enoyl-CoA isomerase: fadB (KPR_0289).
8. (3S)-3-Hydroxyadipyl-CoA <=> 3-Oxoadipyl-CoA. (3S)-3-Hydroxyadipyl-CoA + NAD+ <=> 3-Oxoadipyl-CoA + NADH + H+ (R06941, EC 1.1.1.157, 1.1.1.35). Catalysed by 3-hydroxybutyryl-CoA dehydrogenase: paaH (KPR_2867), unnamed protein product (KPR_3091); 3-hydroxyacyl-CoA dehydrogenase / enoyl-CoA hydratase / 3-hydroxybutyryl-CoA epimerase: fadJ; 3-hydroxyacyl-CoA dehydrogenase / enoyl-CoA hydratase / 3-hydroxybutyryl-CoA epimerase / enoyl-CoA isomerase: fadB.
9. 3-Oxoadipyl-CoA <=> Succinyl-CoA. Succinyl-CoA + Acetyl-CoA <=> CoA + 3-Oxoadipyl-CoA (R00829, EC 2.3.1.16, 2.3.1.174). Catalysed by acetyl-CoA acyltransferase: fadA (KPR_0288), fadI (KPR_1982); 3-oxo-5,6-didehydrosuberyl-CoA/3-oxoadipyl-CoA thiolase: paaJ; 3-oxoadipyl-CoA thiolase: paaJ (KPR_2770).

Benzoate degradation, benzoate => catechol / methylbenzoate => methylcatechol (module M00551, complete in this genome):
1. Benzoate <=> (1R,6S)-1,6-Dihydroxycyclohexa-2,4-diene-1-carboxylate. Benzoate + NADH + H+ + Oxygen <=> (1R,6S)-1,6-Dihydroxycyclohexa-2,4-diene-1-carboxylate + NAD+ (R05621, EC 1.14.12.10). Catalysed by benzoate/toluate 1,2-dioxygenase subunit alpha: unnamed protein product (KPR_2937); benzoate/toluate 1,2-dioxygenase subunit beta: benB (KPR_2935); benzoate/toluate 1,2-dioxygenase reductase component: benC (KPR_2934).
2. (1R,6S)-1,6-Dihydroxycyclohexa-2,4-diene-1-carboxylate <=> Catechol. (1R,6S)-1,6-Dihydroxycyclohexa-2,4-diene-1-carboxylate + NAD+ <=> Catechol + NADH + CO2 + H+ (R00813, EC 1.3.1.25). Catalysed by dihydroxycyclohexadiene carboxylate dehydrogenase: benD (KPR_2933).
3. New starting compound: Toluate <=> cis-1,2-Dihydroxy-4-methylcyclohexa-3,5-diene-1-carboxylate. Toluate + Oxygen + NADH + H+ <=> cis-1,2-Dihydroxy-4-methylcyclohexa-3,5-diene-1-carboxylate + NAD+ (R05290, EC 1.14.12.-). Catalysed by benzoate/toluate 1,2-dioxygenase subunit alpha: unnamed protein product; benzoate/toluate 1,2-dioxygenase subunit beta: benB; benzoate/toluate 1,2-dioxygenase reductase component: benC.
4. cis-1,2-Dihydroxy-4-methylcyclohexa-3,5-diene-1-carboxylate <=> 4-Methylcatechol. cis-1,2-Dihydroxy-4-methylcyclohexa-3,5-diene-1-carboxylate + NAD+ <=> 4-Methylcatechol + CO2 + NADH + H+ (R05292, EC 1.3.1.67). Catalysed by dihydroxycyclohexadiene carboxylate dehydrogenase: benD.
5. New starting compound: o-Toluate <=> 1,2-Dihydroxy-6-methylcyclohexa-3,5-dienecarboxylate. o-Toluate + Oxygen + NADH + H+ <=> 1,2-Dihydroxy-6-methylcyclohexa-3,5-dienecarboxylate + NAD+ (R05428, EC 1.14.12.-). Catalysed by benzoate/toluate 1,2-dioxygenase subunit alpha: unnamed protein product; benzoate/toluate 1,2-dioxygenase subunit beta: benB; benzoate/toluate 1,2-dioxygenase reductase component: benC.
6. 1,2-Dihydroxy-6-methylcyclohexa-3,5-dienecarboxylate <=> 2,3-Dihydroxytoluene. 1,2-Dihydroxy-6-methylcyclohexa-3,5-dienecarboxylate + NAD+ <=> 2,3-Dihydroxytoluene + NADH + CO2 + H+ (R05314, EC 1.3.1.68). Catalysed by dihydroxycyclohexadiene carboxylate dehydrogenase: benD.
7. New starting compound: m-Methylbenzoate <=> 1,6-Dihydroxy-5-methylcyclohexa-2,4-dienecarboxylate. m-Methylbenzoate + NADH + Oxygen + H+ <=> 1,6-Dihydroxy-5-methylcyclohexa-2,4-dienecarboxylate + NAD+ (R05665, EC 1.14.12.-). Catalysed by benzoate/toluate 1,2-dioxygenase subunit alpha: unnamed protein product; benzoate/toluate 1,2-dioxygenase subunit beta: benB; benzoate/toluate 1,2-dioxygenase reductase component: benC.
8. 1,6-Dihydroxy-5-methylcyclohexa-2,4-dienecarboxylate <=> 2,3-Dihydroxytoluene. 1,6-Dihydroxy-5-methylcyclohexa-2,4-dienecarboxylate + NAD+ <=> 2,3-Dihydroxytoluene + CO2 + NADH + H+ (R05309, EC 1.3.1.-). Catalysed by dihydroxycyclohexadiene carboxylate dehydrogenase: benD.

Trans-cinnamate degradation, trans-cinnamate => acetyl-CoA (module M00545, complete in this genome):
1. trans-Cinnamate <=> cis-3-(3-Carboxyethenyl)-3,5-cyclohexadiene-1,2-diol. trans-Cinnamate + Oxygen + NADH + H+ <=> cis-3-(3-Carboxyethenyl)-3,5-cyclohexadiene-1,2-diol + NAD+ (R06783, EC 1.14.12.19). Catalysed by 3-phenylpropionate/trans-cinnamate dioxygenase ferredoxin reductase component: unnamed protein product (KPR_4631).
2. cis-3-(3-Carboxyethenyl)-3,5-cyclohexadiene-1,2-diol <=> trans-2,3-Dihydroxycinnamate. Reaction R06785. No gene is listed for this step.
3. From the substrate of step 1: trans-Cinnamate => trans-3-Hydroxycinnamate. Reaction R06781. No gene is listed for this step.
4. trans-3-Hydroxycinnamate <=> trans-2,3-Dihydroxycinnamate. trans-3-Hydroxycinnamate + Oxygen + NADH + H+ <=> trans-2,3-Dihydroxycinnamate + H2O + NAD+ (R06787, EC 1.14.13.127). Catalysed by 3-(3-hydroxy-phenyl)propionate hydroxylase: unnamed protein product (KPR_2668).
5. trans-2,3-Dihydroxycinnamate <=> 2-Hydroxy-6-ketononatrienedioate. trans-2,3-Dihydroxycinnamate + Oxygen <=> 2-Hydroxy-6-ketononatrienedioate (R06788, EC 1.13.11.16). Catalysed by 2,3-dihydroxyphenylpropionate 1,2-dioxygenase: mhpB (KPR_2666).
6. 2-Hydroxy-6-ketononatrienedioate <=> 2-Hydroxy-2,4-pentadienoate. 2-Hydroxy-6-ketononatrienedioate + H2O <=> 2-Hydroxy-2,4-pentadienoate + Fumarate (R06789, EC 3.7.1.14). Catalysed by 2-hydroxy-6-oxonona-2,4-dienedioate hydrolase: mhpC (KPR_2665).
7. 2-Hydroxy-2,4-pentadienoate <=> 4-Hydroxy-2-oxopentanoate. 2-Hydroxy-2,4-pentadienoate + H2O <=> 4-Hydroxy-2-oxopentanoate (R02601, EC 4.2.1.80). Catalysed by 2-keto-4-pentenoate hydratase: mhpD (KPR_2664).
8. 4-Hydroxy-2-oxopentanoate <=> Acetaldehyde. Acetaldehyde + Pyruvate <=> 4-Hydroxy-2-oxopentanoate (R00750, EC 4.1.3.39). Catalysed by 4-hydroxy 2-oxovalerate aldolase: mhpE (KPR_2662).
9. Acetaldehyde <=> Acetyl-CoA. Acetaldehyde + CoA + NAD+ <=> Acetyl-CoA + NADH + H+ (R00228, EC 1.2.1.10). Catalysed by acetaldehyde dehydrogenase (acetylating): unnamed protein product (KPR_0824); aldehyde dehydrogenase: unnamed protein product (KPR_1916); acetaldehyde dehydrogenase / alcohol dehydrogenase: adhE (KPR_3118); acetaldehyde dehydrogenase: mhpF (KPR_2663).

Homoprotocatechuate degradation, homoprotocatechuate => 2-oxohept-3-enedioate (module M00533, complete in this genome):
1. 3,4-Dihydroxyphenylacetate <=> 2-Hydroxy-5-carboxymethylmuconate semialdehyde. 3,4-Dihydroxyphenylacetate + Oxygen <=> 2-Hydroxy-5-carboxymethylmuconate semialdehyde (R03303, EC 1.13.11.15). Catalysed by 3,4-dihydroxyphenylacetate 2,3-dioxygenase: hpaD (KPR_0865).
2. 2-Hydroxy-5-carboxymethylmuconate semialdehyde <=> 5-Carboxymethyl-2-hydroxymuconate. 2-Hydroxy-5-carboxymethylmuconate semialdehyde + NAD+ + H2O <=> 5-Carboxymethyl-2-hydroxymuconate + NADH + H+ (R04418, EC 1.2.1.60). Catalysed by 5-carboxymethyl-2-hydroxymuconic-semialdehyde dehydrogenase: unnamed protein product (KPR_0866).
3. 5-Carboxymethyl-2-hydroxymuconate <=> 5-Carboxy-2-oxohept-3-enedioate (R04379, EC 5.3.3.10). Catalysed by 5-carboxymethyl-2-hydroxymuconate isomerase: hpaF (KPR_0864).
4. 5-Carboxy-2-oxohept-3-enedioate <=> 2-Hydroxyhepta-2,4-dienedioate. 5-Carboxy-2-oxohept-3-enedioate <=> 2-Hydroxyhepta-2,4-dienedioate + CO2 (R04380, EC 4.1.1.68). Catalysed by 5-oxopent-3-ene-1,2,5-tricarboxylate decarboxylase / 2-hydroxyhepta-2,4-diene-1,7-dioate isomerase: hpaG2 (KPR_0867), hpaG (KPR_0868).
5. 2-Hydroxyhepta-2,4-dienedioate <=> 2-Oxohept-3-enedioate. 2-Oxohept-3-enedioate <=> 2-Hydroxyhepta-2,4-dienedioate (R04134, EC 5.3.3.-). Catalysed by 5-oxopent-3-ene-1,2,5-tricarboxylate decarboxylase / 2-hydroxyhepta-2,4-diene-1,7-dioate isomerase: hpaG2, hpaG.

Ascorbate degradation, ascorbate => D-xylulose-5P (module M00550, complete in this genome):
1. Ascorbate <=> L-Ascorbate 6-phosphate. Protein N(pi)-phospho-L-histidine + Ascorbate <=> Protein histidine + L-Ascorbate 6-phosphate (R07671, EC 2.7.1.194). Catalysed by ascorbate PTS system EIIA or EIIAB component: ulaC (KPR_0564), unnamed protein product (KPR_2457), unnamed protein product (KPR_4368); ascorbate PTS system EIIB component: unnamed protein product (KPR_0563), unnamed protein product (KPR_2458), unnamed protein product (KPR_4369); ascorbate PTS system EIIC component: ulaA (KPR_0562), unnamed protein product (KPR_2459), unnamed protein product (KPR_4370).
2. L-Ascorbate 6-phosphate <=> 3-Dehydro-L-gulonate 6-phosphate. L-Ascorbate 6-phosphate + H2O <=> 3-Dehydro-L-gulonate 6-phosphate (R07677, EC 3.1.1.-). Catalysed by L-ascorbate 6-phosphate lactonase: ulaG (KPR_0561).
3. 3-Dehydro-L-gulonate 6-phosphate <=> L-Xylulose 5-phosphate. 3-Dehydro-L-gulonate 6-phosphate + H+ <=> L-Xylulose 5-phosphate + CO2 (R07125, EC 4.1.1.85). Catalysed by 3-dehydro-L-gulonate-6-phosphate decarboxylase: ulaD (KPR_0565).
4. L-Xylulose 5-phosphate <=> L-Ribulose 5-phosphate. L-Ribulose 5-phosphate <=> L-Xylulose 5-phosphate (R03244, EC 5.1.3.22). Catalysed by L-ribulose-5-phosphate 3-epimerase: ulaE (KPR_0566).
5. L-Ribulose 5-phosphate <=> D-Xylulose 5-phosphate (R05850, EC 5.1.3.4). Catalysed by L-ribulose-5-phosphate 4-epimerase: ulaF (KPR_0567), araD (KPR_0984).

Galacturonate degradation, bacteria, galacturonate => pyruvate + glyceraldehyde-3P (module M00631, complete in this genome):
1. D-Galacturonate <=> D-Tagaturonate (R01983, EC 5.3.1.12). Catalysed by glucuronate isomerase: uxaC (KPR_4724).
2. D-Tagaturonate <=> D-Altronate. D-Altronate + NAD+ <=> D-Tagaturonate + NADH + H+ (R02555, EC 1.1.1.58). Catalysed by tagaturonate reductase: uxaB (KPR_2538).
3. D-Altronate <=> 2-Dehydro-3-deoxy-D-gluconate. D-Altronate <=> 2-Dehydro-3-deoxy-D-gluconate + H2O (R01540, EC 4.2.1.7). Catalysed by altronate hydrolase: uxaA (KPR_4723).
4. 2-Dehydro-3-deoxy-D-gluconate <=> 2-Dehydro-3-deoxy-6-phospho-D-gluconate. ATP + 2-Dehydro-3-deoxy-D-gluconate <=> ADP + 2-Dehydro-3-deoxy-6-phospho-D-gluconate (R01541, EC 2.7.1.45). Catalysed by 2-dehydro-3-deoxygluconokinase: unnamed protein product (KPR_5002), unnamed protein product (KPR_5036).
5. 2-Dehydro-3-deoxy-6-phospho-D-gluconate <=> Pyruvate + D-Glyceraldehyde 3-phosphate. 2-Dehydro-3-deoxy-6-phospho-D-gluconate <=> D-Glyceraldehyde 3-phosphate + Pyruvate (R05605, EC 4.1.2.14). Catalysed by 2-dehydro-3-deoxyphosphogluconate aldolase / (4S)-4-hydroxy-2-oxoglutarate aldolase: eda (KPR_3277).

Assimilatory sulfate reduction, sulfate => H2S (module M00176, complete in this genome):
1. Sulfate <=> Adenylyl sulfate. ATP + Sulfate <=> Diphosphate + Adenylyl sulfate (R00529, EC 2.7.7.4). Catalysed by sulfate adenylyltransferase subunit 1: cysN (KPR_4110); sulfate adenylyltransferase subunit 2: cysD (KPR_4111).
2. Adenylyl sulfate <=> 3'-Phosphoadenylyl sulfate. ATP + Adenylyl sulfate <=> ADP + 3'-Phosphoadenylyl sulfate (R00509, EC 2.7.1.25). Catalysed by adenylylsulfate kinase: cysC (KPR_4109).
3. 3'-Phosphoadenylyl sulfate <=> Sulfite. Thioredoxin + 3'-Phosphoadenylyl sulfate <=> Thioredoxin disulfide + Sulfite + Adenosine 3',5'-bisphosphate (R02021, EC 1.8.4.8). Catalysed by phosphoadenosine phosphosulfate reductase: cysH (KPR_4126).
4. Sulfite <=> Hydrogen sulfide. Hydrogen sulfide + 3 NADP+ + 3 H2O <=> Sulfite + 3 NADPH + 3 H+ (R00858, EC 1.8.1.2). Catalysed by sulfite reductase (NADPH) flavoprotein alpha-component: cysJ (KPR_4128); sulfite reductase (NADPH) hemoprotein beta-component: cysI (KPR_4127).

Assimilatory nitrate reduction, nitrate => ammonia (module M00531, complete in this genome):
1. Nitrate <=> Nitrite. Nitrite + Acceptor + H2O <=> Nitrate + Reduced acceptor (R00798, EC 1.7.99.-). Catalysed by nitrate reductase / nitrite oxidoreductase, alpha subunit: narG (KPR_3132); nitrate reductase / nitrite oxidoreductase, beta subunit: narH (KPR_3131); assimilatory nitrate reductase catalytic subunit: unnamed protein product (KPR_3137); nitrate reductase gamma subunit: narI (KPR_3129).
2. Nitrite <=> Ammonia. Ammonia + 3 NAD+ + 2 H2O <=> Nitrite + 3 NADH + 3 H+ (R00787, EC 1.7.1.15, 1.7.1.4). Catalysed by nitrite reductase [NAD(P)H]: nasB (KPR_3139); nitrite reductase (NADH) large subunit: nirB (KPR_0718); nitrite reductase (NADH) small subunit: nirD (KPR_0717). Alternatively: Ammonia + 3 NADP+ + 2 H2O <=> Nitrite + 3 NADPH + 3 H+ (R00789, EC 1.7.1.4). Catalysed by nitrite reductase [NAD(P)H]: nasB.

Phosphate acetyltransferase-acetate kinase pathway, acetyl-CoA => acetate (module M00579, complete in this genome):
1. Acetyl-CoA <=> Acetyl phosphate. Acetyl-CoA + Orthophosphate <=> CoA + Acetyl phosphate (R00230, EC 2.3.1.8). Catalysed by phosphate acetyltransferase: P0A9M9 (KPR_2018); putative phosphotransacetylase: pduL (KPR_0818).
2. Acetyl phosphate <=> Acetate. ATP + Acetate <=> ADP + Acetyl phosphate (R00315, EC 2.7.2.1). Catalysed by acetate kinase: ackA (KPR_2019).

CAM (Crassulacean acid metabolism), dark (module M00168, complete in this genome):
1. Phosphoenolpyruvate + CO2 <=> Oxaloacetate. Orthophosphate + Oxaloacetate <=> H2O + Phosphoenolpyruvate + CO2 (R00345, EC 4.1.1.31). Catalysed by phosphoenolpyruvate carboxylase: ppc (KPR_0203).
2. Oxaloacetate <=> (S)-Malate. (S)-Malate + NAD+ <=> Oxaloacetate + NADH + H+ (R00342, EC 1.1.1.37). Catalysed by malate dehydrogenase: mdh (KPR_4827).

Reductive citrate cycle (Arnon-Buchanan cycle) (module M00173, partly present):
1. Acetyl-CoA <=> Pyruvate. 2 Reduced ferredoxin + Acetyl-CoA + CO2 + 2 H+ <=> 2 Oxidized ferredoxin + Pyruvate + CoA (R01196, EC 1.2.7.1). Catalysed by pyruvate-ferredoxin/flavodoxin oxidoreductase: unnamed protein product (KPR_2889). Alternatively: Pyruvate + CoA + Oxidized flavodoxin <=> Acetyl-CoA + CO2 + Reduced flavodoxin (R10866, EC 1.2.8.1). Catalysed by pyruvate-ferredoxin/flavodoxin oxidoreductase: unnamed protein product.
2. Pyruvate <=> Phosphoenolpyruvate. ATP + Pyruvate + H2O <=> AMP + Phosphoenolpyruvate + Orthophosphate (R00199, EC 2.7.9.2). Catalysed by pyruvate, water dikinase: ppsA (KPR_2708).
3. Phosphoenolpyruvate <=> Oxaloacetate. Reaction R00345 (ppc), as in step 1 of module M00168.
4. Oxaloacetate <=> (S)-Malate. Reaction R00342 (mdh), as in step 2 of module M00168.
5. (S)-Malate <=> Fumarate. (S)-Malate <=> Fumarate + H2O (R01082, EC 4.2.1.2). Catalysed by fumarate hydratase D: ydhZ (KPR_2677); fumarate hydratase, class I: unnamed protein product (KPR_2765), fumB (KPR_2827); fumarate hydratase, class II: fumC (KPR_2826).
6. Fumarate <=> Succinate. Quinone + Succinate <=> Hydroquinone + Fumarate (R02164, EC 1.3.5.1). Catalysed by succinate dehydrogenase flavoprotein subunit: sdhA (KPR_3848); succinate dehydrogenase iron-sulfur subunit: sdhB (KPR_3847); succinate dehydrogenase cytochrome b subunit: sdhC (KPR_3850); succinate dehydrogenase membrane anchor subunit: sdhD (KPR_3849); succinate dehydrogenase flavoprotein subunit: frdA (KPR_0532); succinate dehydrogenase iron-sulfur subunit: frdB (KPR_0531); succinate dehydrogenase subunit C: frdC (KPR_0530); succinate dehydrogenase subunit D: frdD (KPR_0529).
7. Succinate <=> Succinyl-CoA. ATP + Succinate + CoA <=> ADP + Orthophosphate + Succinyl-CoA (R00405, EC 6.2.1.5). Catalysed by succinyl-CoA synthetase alpha subunit: sucD (KPR_3843); succinyl-CoA synthetase beta subunit: sucC (KPR_3844).
8. Succinyl-CoA <=> 2-Oxoglutarate. Reaction R01197. No gene is listed for this step.
9. 2-Oxoglutarate <=> Isocitrate. Isocitrate + NADP+ <=> 2-Oxoglutarate + CO2 + NADPH + H+ (R00267, EC 1.1.1.42). Catalysed by isocitrate dehydrogenase: icdA (KPR_2189).
10. Isocitrate <=> cis-Aconitate. Isocitrate <=> cis-Aconitate + H2O (R01900, EC 4.2.1.3). Catalysed by aconitate hydratase: acnA (KPR_2324); aconitate hydratase 2 / 2-methylisocitrate dehydratase: acnB (KPR_1053).
11. cis-Aconitate <=> Citrate. Citrate <=> cis-Aconitate + H2O (R01325, EC 4.2.1.3). Catalysed by aconitate hydratase: acnA; aconitate hydratase 2 / 2-methylisocitrate dehydratase: acnB.
12. Citrate <=> (3S)-Citryl-CoA. Reaction R01322. No gene is listed for this step.
13. (3S)-Citryl-CoA <=> Oxaloacetate + Acetyl-CoA. Reaction R00354. No gene is listed for this step.

Reductive pentose phosphate cycle (Calvin cycle) (module M00165, partly present):
1. CO2 + D-Ribulose 1,5-bisphosphate <=> 3-Phospho-D-glycerate. Reaction R00024. No gene is listed for this step.
2. 3-Phospho-D-glycerate <=> 3-Phospho-D-glyceroyl phosphate. ATP + 3-Phospho-D-glycerate <=> ADP + 3-Phospho-D-glyceroyl phosphate (R01512, EC 2.7.2.3). Catalysed by phosphoglycerate kinase: pgk (KPR_4619).
3. 3-Phospho-D-glyceroyl phosphate <=> D-Glyceraldehyde 3-phosphate. D-Glyceraldehyde 3-phosphate + Orthophosphate + NAD+ <=> 3-Phospho-D-glyceroyl phosphate + NADH + H+ (R01061, EC 1.2.1.12). Catalysed by glyceraldehyde 3-phosphate dehydrogenase (phosphorylating): gapA (KPR_2242), unnamed protein product (KPR_2841).
4. D-Glyceraldehyde 3-phosphate <=> Glycerone phosphate (R01015, EC 5.3.1.1). Catalysed by triosephosphate isomerase (TIM): tpiA (KPR_0352).
5. D-Glyceraldehyde 3-phosphate + Glycerone phosphate <=> D-Fructose 1,6-bisphosphate. D-Fructose 1,6-bisphosphate <=> Glycerone phosphate + D-Glyceraldehyde 3-phosphate (R01068, EC 4.1.2.13). Catalysed by fructose-bisphosphate aldolase, class II: fba (KPR_4372), fbaA (KPR_4618); fructose-bisphosphate aldolase, class I: fbaB (KPR_1550).
6. D-Fructose 1,6-bisphosphate <=> D-Fructose 6-phosphate. D-Fructose 1,6-bisphosphate + H2O <=> D-Fructose 6-phosphate + Orthophosphate (R00762, EC 3.1.3.11). Catalysed by fructose-1,6-bisphosphatase II: glpX (KPR_0356); fructose-1,6-bisphosphatase I: fbp (KPR_0601).
7. D-Fructose 6-phosphate + D-Glyceraldehyde 3-phosphate <=> D-Erythrose 4-phosphate + D-Xylulose 5-phosphate. Reaction R01067 (tktB, tktA, unnamed protein product), as in step 8 of module M00004.
8. D-Erythrose 4-phosphate + Glycerone phosphate <=> Sedoheptulose 1,7-bisphosphate. Sedoheptulose 1,7-bisphosphate <=> Glycerone phosphate + D-Erythrose 4-phosphate (R01829, EC 4.1.2.13). Catalysed by fructose-bisphosphate aldolase, class II: fba, fbaA; fructose-bisphosphate aldolase, class I: fbaB.
9. From the product of step 7: D-Erythrose 4-phosphate + D-Fructose 6-phosphate <=> Sedoheptulose 7-phosphate + D-Glyceraldehyde 3-phosphate. Reaction R08575 (talB, tal2, tal1), as in step 7 of module M00004.
10. From the product of step 8: Sedoheptulose 1,7-bisphosphate <=> Sedoheptulose 7-phosphate. Reaction R01845. No gene is listed for this step.
11. Sedoheptulose 7-phosphate + D-Glyceraldehyde 3-phosphate <=> D-Ribose 5-phosphate + D-Xylulose 5-phosphate. Reaction R01641 (tktB, tktA, unnamed protein product), as in step 6 of module M00004.
12. D-Ribose 5-phosphate <=> D-Ribulose 5-phosphate. Reaction R01056 (rpiA, unnamed protein product), as in step 5 of module M00004.
13. From the product of step 11: D-Xylulose 5-phosphate <=> D-Ribulose 5-phosphate. Reaction R01529 (unnamed protein product), as in step 4 of module M00004.
14. D-Ribulose 5-phosphate <=> D-Ribulose 1,5-bisphosphate. Reaction R01523. No gene is listed for this step.

Formaldehyde assimilation, serine pathway (module M00346, partly present):
1. Glycine <=> L-Serine. 5,10-Methylenetetrahydrofolate + Glycine + H2O <=> Tetrahydrofolate + L-Serine (R00945, EC 2.1.2.1). Catalysed by glycine hydroxymethyltransferase: glyA (KPR_1397).
2. L-Serine <=> Hydroxypyruvate. Reaction R00588. No gene is listed for this step.
3. Hydroxypyruvate <=> D-Glycerate. D-Glycerate + NAD+ <=> Hydroxypyruvate + NADH + H+ (R01388, EC 1.1.1.81). Catalysed by glyoxylate/hydroxypyruvate/2-ketogluconate reductase: ghrB (KPR_5000); glyoxylate/hydroxypyruvate reductase: unnamed protein product (KPR_1311), ghrA (KPR_2100).
4. D-Glycerate <=> 2-Phospho-D-glycerate. D-Glycerate + ATP <=> 2-Phospho-D-glycerate + ADP (R08572, EC 2.7.1.165). Catalysed by glycerate 2-kinase: glxK (KPR_2592), unnamed protein product (KPR_4138), garK (KPR_4742); glycerate 2-kinase: ttuD (KPR_2306).
5. 2-Phospho-D-glycerate <=> Phosphoenolpyruvate. 2-Phospho-D-glycerate <=> Phosphoenolpyruvate + H2O (R00658, EC 4.2.1.11). Catalysed by enolase 1/2/3: eno (KPR_4132).
6. Phosphoenolpyruvate <=> Oxaloacetate. Reaction R00345 (ppc), as in step 1 of module M00168.
7. Oxaloacetate <=> (S)-Malate. Reaction R00342 (mdh), as in step 2 of module M00168.
8. (S)-Malate <=> L-Malyl-CoA. Reaction R01256. No gene is listed for this step.
9. L-Malyl-CoA <=> Glyoxylate. Reaction R00473. No gene is listed for this step.
10. Glyoxylate <=> Glycine. Reaction R00588. No gene is listed for this step.

Xylene degradation, xylene => methylbenzoate (module M00537, partly present):
1. p-Xylene <=> 4-Methylbenzyl alcohol. Reaction R05288. No gene is listed for this step.
2. 4-Methylbenzyl alcohol <=> p-Tolualdehyde. 4-Methylbenzyl alcohol + NAD+ <=> p-Tolualdehyde + NADH + H+ (R05282, EC 1.1.1.90). Catalysed by aryl-alcohol dehydrogenase: unnamed protein product (KPR_2981).
3. p-Tolualdehyde <=> Toluate. p-Tolualdehyde + NADP+ + H2O <=> Toluate + NADPH + H+ (R05289, EC 1.2.1.28). Catalysed by benzaldehyde dehydrogenase (NAD): unnamed protein product (KPR_2950).
4. New starting compound: o-Xylene <=> 2-Methylbenzyl alcohol. Reaction R05442. No gene is listed for this step.
5. 2-Methylbenzyl alcohol <=> 2-Methylbenzaldehyde. 2-Methylbenzyl alcohol + NAD+ <=> 2-Methylbenzaldehyde + NADH + H+ (R05348, EC 1.1.1.90). Catalysed by aryl-alcohol dehydrogenase: unnamed protein product.
6. 2-Methylbenzaldehyde <=> o-Toluate. 2-Methylbenzaldehyde + NADP+ + H2O <=> o-Toluate + NADPH + H+ (R05663, EC 1.2.1.28). Catalysed by benzaldehyde dehydrogenase (NAD): unnamed protein product.
7. New starting compound: m-Xylene <=> 3-Methylbenzyl alcohol. Reaction R05443. No gene is listed for this step.
8. 3-Methylbenzyl alcohol <=> 3-Methylbenzaldehyde. 3-Methylbenzyl alcohol + NAD+ <=> 3-Methylbenzaldehyde + NADH + H+ (R05347, EC 1.1.1.90). Catalysed by aryl-alcohol dehydrogenase: unnamed protein product.
9. 3-Methylbenzaldehyde <=> m-Methylbenzoate. 3-Methylbenzaldehyde + NADP+ + H2O <=> m-Methylbenzoate + NADPH + H+ (R05664, EC 1.2.1.28). Catalysed by benzaldehyde dehydrogenase (NAD): unnamed protein product.

Methylcitrate cycle (module M00982, partly present):
1. Oxaloacetate + Propanoyl-CoA <=> 2-Methylcitrate. Reaction R00931. No gene is listed for this step.
2. 2-Methylcitrate <=> 2-Methyl-trans-aconitate. Reaction R11263. No gene is listed for this step.
3. 2-Methyl-trans-aconitate <=> (Z)-But-2-ene-1,2,3-tricarboxylate. Reaction R11264. No gene is listed for this step.
4. (Z)-But-2-ene-1,2,3-tricarboxylate <=> (2S,3R)-3-Hydroxybutane-1,2,3-tricarboxylate. (2S,3R)-3-Hydroxybutane-1,2,3-tricarboxylate <=> (Z)-But-2-ene-1,2,3-tricarboxylate + H2O (R04425, EC 4.2.1.99). Catalysed by aconitate hydratase 2 / 2-methylisocitrate dehydratase: acnB; aconitate hydratase A / 2-methylisocitrate dehydratase: acnA.
5. (2S,3R)-3-Hydroxybutane-1,2,3-tricarboxylate <=> Succinate. (2S,3R)-3-Hydroxybutane-1,2,3-tricarboxylate <=> Pyruvate + Succinate (R00409, EC 4.1.3.30). Catalysed by isocitrate/methylisocitrate lyase: aceA (KPR_0377).
6. Succinate <=> Fumarate. Reaction R02164 (sdhA, sdhB, sdhC, sdhD, frdA, frdB, frdC, frdD), as in step 6 of module M00173.
7. Fumarate <=> (S)-Malate. Reaction R01082 (ydhZ, unnamed protein product, fumB, fumC), as in step 5 of module M00173.
8. (S)-Malate <=> Oxaloacetate. Reaction R00342 (mdh), as in step 2 of module M00168. Alternatively: (S)-Malate + Quinone <=> Oxaloacetate + Hydroquinone (R00361, EC 1.1.5.4). Catalysed by malate dehydrogenase (quinone): mqo (KPR_2084), mqo (KPR_2755).

Lysine degradation, bacteria, L-lysine => succinate (module M00956, partly present):
1. L-Lysine <=> Cadaverine. L-Lysine <=> Cadaverine + CO2 (R00462, EC 4.1.1.18). Catalysed by lysine decarboxylase: ldcC (KPR_1130), unnamed protein product (KPR_4061).
